# Cardiolipin Biosynthesis CL(8:0/13:0/25:0/25:0) (SMP0306962)

Organism: Mus musculus
Category: Metabolite Pathway / Metabolic

## Reactions among these elements
1. Dihydroxyacetone phosphate + NADH => Glycerol 3-phosphate + NAD; enzyme: Glycerol-3-phosphate dehydrogenase [NAD(+)], cytoplasmic (Gpd1)
2. Octanoyl-CoA + Glycerol 3-phosphate => Coenzyme A + LysoPA(8:0/0:0); enzyme: Glycerol-3-phosphate acyltransferase (Gpam)
3. LysoPA(8:0/0:0) + Tridecanoyl-CoA => Coenzyme A + PA(8:0/13:0); enzyme: 1-Acyl-sn-glycerol-3-phosphate acyltransferase epsilon

## Proteins
Glycerol-3-phosphate dehydrogenase [NAD(+)], cytoplasmic (Gpd1, P13707); Glycerol-3-phosphate dehydrogenase [NAD(+)], cytoplasmic (Gpd1, Q5DTS5); 1-Acyl-sn-glycerol-3-phosphate acyltransferase epsilon (Agpat5, Q9D1E8); 1-acyl-sn-glycerol-3-phosphate acyltransferase epsilon (Agpat5, Q8CGN6); Phosphatidate cytidylyltransferase 2 (Cds2, Q99L43); Phosphatidate cytidylyltransferase 2 (Cds2, Q6NSU1); CDP-diacylglycerol--glycerol-3-phosphate 3-phosphatidyltransferase, mitochondrial (Pgs1, Q8BHF7); CDP-diacylglycerol--glycerol-3-phosphate 3-phosphatidyltransferase, mitochondrial (Pgs1, Q8R4R7); Phosphatidylglycerophosphatase and protein-tyrosine phosphatase 1 (Ptpmt1, Q66GT5); Phosphatidylglycerophosphatase and protein-tyrosine phosphatase 1 (Ptpmt1, Q9D622); Glycerol-3-phosphate acyltransferase; Cardiolipin synthase

## Genes in the diagram
Gpam, Crls1

## Metabolites
CDP-DG(25:0/25:0); Coenzyme A; Cytidine monophosphate; Cytidine triphosphate; Dihydroxyacetone phosphate; Glycerol 3-phosphate; Hydrogen Ion; LysoPA(8:0/0:0); NAD; NADH; Octanoyl-CoA; PA(8:0/13:0); PG(16:0/16:0); Phosphate; Pyrophosphate; Tridecanoyl-CoA; Water

## Summary
Cardiolipin (CL) is an important component of the inner mitochondrial membrane where it constitutes about 20% of the total lipid composition. It is essential for the optimal function of numerous enzymes that are involved in mitochondrial energy metabolism (Wikipedia). Cardiolipin biosynthesis occurs mainly in the mitochondria, but there also exists an alternative synthesis route for CDP-diacylglycerol that takes place in the endoplasmic reticulum. This second route may supplement this pathway. All membrane-localized enzymes are coloured dark green in the image. First, dihydroxyacetone phosphate (or glycerone phosphate) from glycolysis is used by the cytosolic enzyme glycerol-3-phosphate dehydrogenase [NAD(+)] to synthesize sn-glycerol 3-phosphate. Second, the mitochondrial outer membrane enzyme glycerol-3-phosphate acyltransferase esterifies an acyl-group to the sn-1 position of sn-glycerol 3-phosphate to form 1-acyl-sn-glycerol 3-phosphate (lysophosphatidic acid or LPA). Third, the enzyme 1-acyl-sn-glycerol-3-phosphate acyltransferase converts LPA into phosphatidic acid (PA or 1,2-diacyl-sn-glycerol 3-phosphate) by esterifying an acyl-group to the sn-2 position of the glycerol backbone. PA is then transferred to the inner mitochondrial membrane to continue cardiolipin synthesis. Fourth, magnesium-dependent phosphatidate cytidylyltransferase catalyzes the conversion of PA into CDP-diacylglycerol. Fifth, CDP-diacylglycerol--glycerol-3-phosphate 3-phosphatidyltransferase synthesizes phosphatidylglycerophosphate (PGP). Sixth, phosphatidylglycerophosphatase and protein-tyrosine phosphatase dephosphorylates PGP to form phosphatidylglycerol (PG). Last, cardiolipin synthase catalyzes the synthesis of cardiolipin by transferring a phosphatidyl group from a second CDP-diacylglycerol to PG. It requires a divalent metal cation cofactor.

## References
PMID 3027100, PMID 3755721, PMID 3015943, PMID 1721057, PMID 16682971, PMID 16141072